Pathway: Biosynthesis of amino acids - Lacticaseibacillus paracasei LOCK919
KEGG pathway lcl01230
Organism: Lacticaseibacillus paracasei LOCK919 (Prokaryotes > Bacteria > Bacilli > Lacticaseibacillus)
The steps and any description are KEGG's general ones. This genome's genes are matched to them by orthology.
Class: Pathway map

This map presents a modular architecture of the biosynthesis pathways of twenty amino acids, which may be viewed as consisting of the core part and its extensions. The core part is the KEGG module for conversion of three-carbon compounds from glyceraldehyde-3P to pyruvate, together with the pathways around serine and glycine. This KEGG module is the most conserved one in the KEGG MODULE database and is found in almost all the completely sequenced genomes. The extensions are the pathways containing the reaction modules RM001, RM033, RM032, and RM002 for biosynthesis of branched-chain amino acids (left) and basic amino acids (bottom), and the pathways for biosynthesis of histidine and aromatic amino acids (top right). It is interesting to note that the so-called essential amino acids that cannot be synthesized in human and other organisms generally appear in these extensions. Furthermore, the bottom extension of basic amino acids appears to be most divergent containing multiple pathways for lysine biosynthesis and multiple gene sets for arginine biosynthesis.

Lysine biosynthesis, acetyl-DAP pathway, aspartate => lysine (module M00525, complete in this genome)
1. L-Aspartate => 4-Phospho-L-aspartate. ATP + L-Aspartate <=> ADP + 4-Phospho-L-aspartate (R00480, EC 2.7.2.4). Catalysed by aspartate kinase: LOCK919_0104, LOCK919_2331.
2. 4-Phospho-L-aspartate => L-Aspartate 4-semialdehyde. L-Aspartate 4-semialdehyde + Orthophosphate + NADP+ <=> 4-Phospho-L-aspartate + NADPH + H+ (R02291, EC 1.2.1.11). Catalysed by aspartate-semialdehyde dehydrogenase: LOCK919_0106.
3. L-Aspartate 4-semialdehyde => (2S,4S)-4-Hydroxy-2,3,4,5-tetrahydrodipicolinate. L-Aspartate 4-semialdehyde + Pyruvate <=> (2S,4S)-4-Hydroxy-2,3,4,5-tetrahydrodipicolinate + H2O (R10147, EC 4.3.3.7). Catalysed by 4-hydroxy-tetrahydrodipicolinate synthase: LOCK919_0100, LOCK919_2964.
4. (2S,4S)-4-Hydroxy-2,3,4,5-tetrahydrodipicolinate => 2,3,4,5-Tetrahydrodipicolinate. 2,3,4,5-Tetrahydrodipicolinate + NAD+ + H2O <=> (2S,4S)-4-Hydroxy-2,3,4,5-tetrahydrodipicolinate + NADH + H+ (R04198, EC 1.17.1.8). Catalysed by 4-hydroxy-tetrahydrodipicolinate reductase: LOCK919_0099. Alternatively: 2,3,4,5-Tetrahydrodipicolinate + NADP+ + H2O <=> (2S,4S)-4-Hydroxy-2,3,4,5-tetrahydrodipicolinate + NADPH + H+ (R04199, EC 1.17.1.8). Catalysed by 4-hydroxy-tetrahydrodipicolinate reductase: LOCK919_0099.
5. 2,3,4,5-Tetrahydrodipicolinate => N-Acetyl-L-2-amino-6-oxopimelate. 2,3,4,5-Tetrahydrodipicolinate + Acetyl-CoA + H2O <=> N-Acetyl-L-2-amino-6-oxopimelate + CoA (R04364, EC 2.3.1.89). Catalysed by tetrahydrodipicolinate N-acetyltransferase: LOCK919_0102.
6. N-Acetyl-L-2-amino-6-oxopimelate => N6-Acetyl-LL-2,6-diaminoheptanedioate. N6-Acetyl-LL-2,6-diaminoheptanedioate + 2-Oxoglutarate <=> N-Acetyl-L-2-amino-6-oxopimelate + L-Glutamate (R04467, EC 2.6.1.-). Catalysed by aminotransferase: LOCK919_0967, LOCK919_2336.
7. N6-Acetyl-LL-2,6-diaminoheptanedioate => LL-2,6-Diaminoheptanedioate. N6-Acetyl-LL-2,6-diaminoheptanedioate + H2O <=> Acetate + LL-2,6-Diaminoheptanedioate (R02733, EC 3.5.1.47). Catalysed by N-acetyldiaminopimelate deacetylase: LOCK919_0101.
8. LL-2,6-Diaminoheptanedioate <=> meso-2,6-Diaminoheptanedioate (R02735, EC 5.1.1.7). Catalysed by diaminopimelate epimerase: LOCK919_0105.
9. meso-2,6-Diaminoheptanedioate => L-Lysine. meso-2,6-Diaminoheptanedioate <=> L-Lysine + CO2 (R00451, EC 4.1.1.20). Catalysed by diaminopimelate decarboxylase: LOCK919_0103.

Histidine biosynthesis, PRPP => histidine (module M00026, complete in this genome)
1. 5-Phospho-alpha-D-ribose 1-diphosphate => 1-(5-Phospho-D-ribosyl)-ATP. 1-(5-Phospho-D-ribosyl)-ATP + Diphosphate <=> ATP + 5-Phospho-alpha-D-ribose 1-diphosphate (R01071, EC 2.4.2.17). Catalysed by ATP phosphoribosyltransferase: LOCK919_1609; ATP phosphoribosyltransferase regulatory subunit: LOCK919_1610.
2. 1-(5-Phospho-D-ribosyl)-ATP => Phosphoribosyl-AMP. 1-(5-Phospho-D-ribosyl)-ATP + H2O <=> Phosphoribosyl-AMP + Diphosphate (R04035, EC 3.6.1.31). Catalysed by phosphoribosyl-ATP pyrophosphohydrolase: LOCK919_1602.
3. Phosphoribosyl-AMP => 5-(5-Phospho-D-ribosylaminoformimino)-1-(5-phosphoribosyl)-imidazole-4-carboxamide. Phosphoribosyl-AMP + H2O <=> 5-(5-Phospho-D-ribosylaminoformimino)-1-(5-phosphoribosyl)-imidazole-4-carboxamide (R04037, EC 3.5.4.19). Catalysed by phosphoribosyl-AMP cyclohydrolase: LOCK919_1603.
4. 5-(5-Phospho-D-ribosylaminoformimino)-1-(5-phosphoribosyl)-imidazole-4-carboxamide <=> N-(5'-Phospho-D-1'-ribulosylformimino)-5-amino-1-(5''-phospho-D-ribosyl)-4-imidazolecarboxamide (R04640, EC 5.3.1.16). Catalysed by phosphoribosylformimino-5-aminoimidazole carboxamide ribotide isomerase: LOCK919_1605.
5. N-(5'-Phospho-D-1'-ribulosylformimino)-5-amino-1-(5''-phospho-D-ribosyl)-4-imidazolecarboxamide => D-erythro-1-(Imidazol-4-yl)glycerol 3-phosphate. N-(5'-Phospho-D-1'-ribulosylformimino)-5-amino-1-(5''-phospho-D-ribosyl)-4-imidazolecarboxamide + L-Glutamine <=> D-erythro-1-(Imidazol-4-yl)glycerol 3-phosphate + 1-(5'-Phosphoribosyl)-5-amino-4-imidazolecarboxamide + L-Glutamate (R04558, EC 4.3.2.10). Catalysed by imidazole glycerol-phosphate synthase subunit HisF: LOCK919_1604; imidazole glycerol-phosphate synthase subunit HisH: LOCK919_1606.
6. D-erythro-1-(Imidazol-4-yl)glycerol 3-phosphate => 3-(Imidazol-4-yl)-2-oxopropyl phosphate. D-erythro-1-(Imidazol-4-yl)glycerol 3-phosphate <=> 3-(Imidazol-4-yl)-2-oxopropyl phosphate + H2O (R03457, EC 4.2.1.19). Catalysed by imidazoleglycerol-phosphate dehydratase: LOCK919_1607.
7. 3-(Imidazol-4-yl)-2-oxopropyl phosphate => L-Histidinol phosphate. L-Histidinol phosphate + 2-Oxoglutarate <=> 3-(Imidazol-4-yl)-2-oxopropyl phosphate + L-Glutamate (R03243, EC 2.6.1.9). Catalysed by histidinol-phosphate aminotransferase: LOCK919_1601, LOCK919_1611.
8. L-Histidinol phosphate => L-Histidinol. L-Histidinol phosphate + H2O <=> L-Histidinol + Orthophosphate (R03013, EC 3.1.3.15). Catalysed by histidinol-phosphatase (PHP family): LOCK919_1387.
9. L-Histidinol => L-Histidinal. L-Histidinol + NAD+ <=> L-Histidinal + NADH + H+ (R03012, EC 1.1.1.23). Catalysed by histidinol dehydrogenase: LOCK919_1608.
10. L-Histidinal => L-Histidine. L-Histidinal + H2O + NAD+ <=> L-Histidine + NADH + H+ (R01163, EC 1.1.1.23). Catalysed by histidinol dehydrogenase: LOCK919_1608.

Glycolysis, core module involving three-carbon compounds (module M00002, complete in this genome)
1. Glycerone phosphate <=> D-Glyceraldehyde 3-phosphate. D-Glyceraldehyde 3-phosphate <=> Glycerone phosphate (R01015, EC 5.3.1.1). Catalysed by triosephosphate isomerase (TIM): LOCK919_1115, LOCK919_2948.
2. D-Glyceraldehyde 3-phosphate <=> 3-Phospho-D-glyceroyl phosphate. D-Glyceraldehyde 3-phosphate + Orthophosphate + NAD+ <=> 3-Phospho-D-glyceroyl phosphate + NADH + H+ (R01061, EC 1.2.1.12). Catalysed by glyceraldehyde 3-phosphate dehydrogenase (phosphorylating): LOCK919_1113.
3. 3-Phospho-D-glyceroyl phosphate <=> 3-Phospho-D-glycerate. ATP + 3-Phospho-D-glycerate <=> ADP + 3-Phospho-D-glyceroyl phosphate (R01512, EC 2.7.2.3). Catalysed by phosphoglycerate kinase: LOCK919_1114.
4. 3-Phospho-D-glycerate <=> 2-Phospho-D-glycerate. 2-Phospho-D-glycerate <=> 3-Phospho-D-glycerate (R01518, EC 5.4.2.11). Catalysed by 2,3-bisphosphoglycerate-dependent phosphoglycerate mutase: LOCK919_1872, LOCK919_2312, LOCK919_2574.
5. 2-Phospho-D-glycerate <=> Phosphoenolpyruvate. 2-Phospho-D-glycerate <=> Phosphoenolpyruvate + H2O (R00658, EC 4.2.1.11). Catalysed by enolase 1/2/3: LOCK919_1116, LOCK919_2668.
6. Phosphoenolpyruvate => Pyruvate. ATP + Pyruvate <=> ADP + Phosphoenolpyruvate (R00200, EC 2.7.1.40). Catalysed by pyruvate kinase: LOCK919_1539.

Threonine biosynthesis, aspartate => homoserine => threonine (module M00018, complete in this genome)
1. L-Aspartate => 4-Phospho-L-aspartate. Reaction R00480 (LOCK919_0104, LOCK919_2331), as in step 1 of module M00525.
2. 4-Phospho-L-aspartate => L-Aspartate 4-semialdehyde. Reaction R02291 (LOCK919_0106), as in step 2 of module M00525.
3. L-Aspartate 4-semialdehyde => L-Homoserine. L-Homoserine + NAD+ <=> L-Aspartate 4-semialdehyde + NADH + H+ (R01773, EC 1.1.1.3). Catalysed by homoserine dehydrogenase: LOCK919_2330. Alternatively: L-Homoserine + NADP+ <=> L-Aspartate 4-semialdehyde + NADPH + H+ (R01775, EC 1.1.1.3). Catalysed by homoserine dehydrogenase: LOCK919_2330.
4. L-Homoserine => O-Phospho-L-homoserine. ATP + L-Homoserine <=> ADP + O-Phospho-L-homoserine (R01771, EC 2.7.1.39). Catalysed by homoserine kinase: LOCK919_2328.
5. O-Phospho-L-homoserine => L-Threonine. O-Phospho-L-homoserine + H2O <=> L-Threonine + Orthophosphate (R01466, EC 4.2.3.1). Catalysed by threonine synthase: LOCK919_2329.

Formaldehyde assimilation, ribulose monophosphate pathway (module M00345, complete in this genome)
1. D-Ribulose 5-phosphate + Formaldehyde <=> D-arabino-Hex-3-ulose 6-phosphate (R05338, EC 4.1.2.43). Catalysed by 3-hexulose-6-phosphate synthase: LOCK919_0475.
2. D-arabino-Hex-3-ulose 6-phosphate <=> D-Fructose 6-phosphate (R05339, EC 5.3.1.27). Catalysed by 6-phospho-3-hexuloisomerase: LOCK919_0476.
3. D-Fructose 6-phosphate <=> D-Fructose 1,6-bisphosphate. ATP + D-Fructose 6-phosphate <=> ADP + D-Fructose 1,6-bisphosphate (R00756, EC 2.7.1.11). Catalysed by 6-phosphofructokinase 1: LOCK919_1538.
4. D-Fructose 1,6-bisphosphate <=> D-Glyceraldehyde 3-phosphate. D-Fructose 1,6-bisphosphate <=> Glycerone phosphate + D-Glyceraldehyde 3-phosphate (R01068, EC 4.1.2.13). Catalysed by fructose-bisphosphate aldolase, class II: LOCK919_0183, LOCK919_0370, LOCK919_0410, LOCK919_0411, LOCK919_0526.

Proline biosynthesis, glutamate => proline (module M00015, complete in this genome)
1. L-Glutamate => L-Glutamyl 5-phosphate. ATP + L-Glutamate <=> ADP + L-Glutamyl 5-phosphate (R00239, EC 2.7.2.11). Catalysed by glutamate 5-kinase: LOCK919_2586.
2. L-Glutamyl 5-phosphate => L-Glutamate 5-semialdehyde. L-Glutamate 5-semialdehyde + Orthophosphate + NADP+ <=> L-Glutamyl 5-phosphate + NADPH + H+ (R03313, EC 1.2.1.41). Catalysed by glutamate-5-semialdehyde dehydrogenase: LOCK919_2585.
3. L-Glutamate 5-semialdehyde => (S)-1-Pyrroline-5-carboxylate. L-Glutamate 5-semialdehyde <=> (S)-1-Pyrroline-5-carboxylate + H2O (R03314). Non-enzymatic.
4. (S)-1-Pyrroline-5-carboxylate => L-Proline. L-Proline + NADP+ <=> (S)-1-Pyrroline-5-carboxylate + NADPH + H+ (R01251, EC 1.5.1.2). Catalysed by pyrroline-5-carboxylate reductase: LOCK919_1981.

Cysteine biosynthesis, serine => cysteine (module M00021, complete in this genome)
1. L-Serine => O-Acetyl-L-serine. L-Serine + Acetyl-CoA <=> O-Acetyl-L-serine + CoA (R00586, EC 2.3.1.30). Catalysed by serine O-acetyltransferase: LOCK919_0569.
2. O-Acetyl-L-serine + Hydrogen sulfide => L-Cysteine. O-Acetyl-L-serine + Hydrogen sulfide <=> L-Cysteine + Acetate (R00897, EC 2.5.1.47). Catalysed by cysteine synthase: LOCK919_0570.

Methionine biosynthesis, aspartate => homoserine => methionine (module M00017, partly present)
1. L-Aspartate => 4-Phospho-L-aspartate. Reaction R00480 (LOCK919_0104, LOCK919_2331), as in step 1 of module M00525.
2. 4-Phospho-L-aspartate => L-Aspartate 4-semialdehyde. Reaction R02291 (LOCK919_0106), as in step 2 of module M00525.
3. L-Aspartate 4-semialdehyde => L-Homoserine. Reaction R01773 (LOCK919_2330), as in step 3 of module M00018. Alternatively: Reaction R01775 (LOCK919_2330), as in step 3 of module M00018.
4. L-Homoserine => O-Succinyl-L-homoserine. Reaction R01777. No gene is listed for this step.
5. O-Succinyl-L-homoserine => L-Cystathionine. Reaction R03260. No gene is listed for this step.
6. From the product of step 3: L-Homoserine => O-Phospho-L-homoserine. Reaction R01771 (LOCK919_2328), as in step 4 of module M00018.
7. O-Phospho-L-homoserine => L-Cystathionine. Reaction R13363. No gene is listed for this step.
8. L-Cystathionine => L-Homocysteine. L-Cystathionine + H2O <=> L-Homocysteine + Ammonia + Pyruvate (R01286, EC 4.4.1.13). Catalysed by cysteine-S-conjugate beta-lyase: LOCK919_0687; cysteine-S-conjugate beta-lyase: LOCK919_0322, LOCK919_1039.
9. L-Homocysteine => L-Methionine. 5-Methyltetrahydropteroyltri-L-glutamate + L-Homocysteine <=> Tetrahydropteroyltri-L-glutamate + L-Methionine (R04405, EC 2.1.1.14). Catalysed by 5-methyltetrahydropteroyltriglutamate--homocysteine methyltransferase: LOCK919_0709.

Tryptophan biosynthesis, chorismate => tryptophan (module M00023, partly present)
1. Chorismate => Anthranilate. Reaction R00985 or R00986. No gene is listed for this step.
2. Anthranilate => N-(5-Phospho-D-ribosyl)anthranilate. N-(5-Phospho-D-ribosyl)anthranilate + Diphosphate <=> Anthranilate + 5-Phospho-alpha-D-ribose 1-diphosphate (R01073, EC 2.4.2.18). Catalysed by anthranilate phosphoribosyltransferase: LOCK919_0084.
3. N-(5-Phospho-D-ribosyl)anthranilate <=> 1-(2-Carboxyphenylamino)-1-deoxy-D-ribulose 5-phosphate (R03509, EC 5.3.1.24). Catalysed by phosphoribosylanthranilate isomerase: LOCK919_0082.
4. 1-(2-Carboxyphenylamino)-1-deoxy-D-ribulose 5-phosphate => Indoleglycerol phosphate. 1-(2-Carboxyphenylamino)-1-deoxy-D-ribulose 5-phosphate <=> Indoleglycerol phosphate + CO2 + H2O (R03508, EC 4.1.1.48). Catalysed by indole-3-glycerol phosphate synthase: LOCK919_0083.
5. Indoleglycerol phosphate => L-Tryptophan. L-Serine + Indoleglycerol phosphate <=> L-Tryptophan + D-Glyceraldehyde 3-phosphate + H2O (R02722, EC 4.2.1.20). Catalysed by tryptophan synthase alpha chain: LOCK919_0080; tryptophan synthase beta chain: LOCK919_0081.

Pentose phosphate pathway, non-oxidative phase, fructose-6P => ribose-5P (module M00007, partly present)
1. D-Fructose 6-phosphate + D-Glyceraldehyde 3-phosphate <=> D-Erythrose 4-phosphate + D-Xylulose 5-phosphate. Reaction R01067. No gene is listed for this step.
2. D-Erythrose 4-phosphate + D-Fructose 6-phosphate <=> Sedoheptulose 7-phosphate + D-Glyceraldehyde 3-phosphate. Sedoheptulose 7-phosphate + D-Glyceraldehyde 3-phosphate <=> D-Erythrose 4-phosphate + D-Fructose 6-phosphate (R08575, EC 2.2.1.2). Catalysed by transaldolase: LOCK919_0430.
3. Sedoheptulose 7-phosphate + D-Glyceraldehyde 3-phosphate <=> D-Ribose 5-phosphate + D-Xylulose 5-phosphate. Reaction R01641. No gene is listed for this step.
4. D-Xylulose 5-phosphate <=> D-Ribulose 5-phosphate. D-Ribulose 5-phosphate <=> D-Xylulose 5-phosphate (R01529, EC 5.1.3.1). Catalysed by ribulose-phosphate 3-epimerase: LOCK919_1791.
5. D-Ribulose 5-phosphate <=> D-Ribose 5-phosphate. D-Ribose 5-phosphate <=> D-Ribulose 5-phosphate (R01056, EC 5.3.1.6). Catalysed by ribose 5-phosphate isomerase A: LOCK919_2551, LOCK919_2926.

Cysteine biosynthesis, methionine => cysteine (module M00609, partly present)
1. L-Methionine => S-Adenosyl-L-methionine. Orthophosphate + Diphosphate + S-Adenosyl-L-methionine <=> ATP + L-Methionine + H2O (R00177, EC 2.5.1.6). Catalysed by S-adenosylmethionine synthetase: LOCK919_0980.
2. S-Adenosyl-L-methionine => S-Adenosyl-L-homocysteine. Reaction R10404. No gene is listed for this step.
3. S-Adenosyl-L-homocysteine => S-Ribosyl-L-homocysteine. S-Adenosyl-L-homocysteine + H2O <=> S-Ribosyl-L-homocysteine + Adenine (R00194, EC 3.2.2.9). Catalysed by adenosylhomocysteine nucleosidase: LOCK919_1470.
4. S-Ribosyl-L-homocysteine => L-Homocysteine. S-Ribosyl-L-homocysteine <=> (S)-4,5-Dihydroxypentane-2,3-dione + L-Homocysteine (R01291, EC 4.4.1.21). Catalysed by S-ribosylhomocysteine lyase: LOCK919_0869.
5. L-Homocysteine => L-Cystathionine. Reaction R10305. No gene is listed for this step.
6. L-Cystathionine => L-Cysteine. Reaction R01001. No gene is listed for this step.

Arginine biosynthesis, ornithine => arginine (module M00844, partly present)
1. Carbamoyl phosphate + L-Ornithine => L-Citrulline. Reaction R01398. No gene is listed for this step.
2. L-Citrulline + L-Aspartate => N-(L-Arginino)succinate. ATP + L-Citrulline + L-Aspartate <=> AMP + Diphosphate + N-(L-Arginino)succinate (R01954, EC 6.3.4.5). Catalysed by argininosuccinate synthase: LOCK919_3073.
3. N-(L-Arginino)succinate => L-Arginine + Fumarate. N-(L-Arginino)succinate <=> Fumarate + L-Arginine (R01086, EC 4.3.2.1). Catalysed by argininosuccinate lyase: LOCK919_3074.

Further reactions
- Pyruvate => (S)-2-Acetolactate. (S)-2-Acetolactate + CO2 <=> 2 Pyruvate (R00226, EC 2.2.1.6). Catalysed by acetolactate synthase I/II/III large subunit: LOCK919_2018.
- 3-Methyl-2-oxobutanoic acid <=> L-Valine. L-Valine + 2-Oxoglutarate <=> 3-Methyl-2-oxobutanoic acid + L-Glutamate (R01214, EC 2.6.1.42). Catalysed by branched-chain amino acid aminotransferase: LOCK919_2205.
- 2-Oxobutanoate => (S)-2-Aceto-2-hydroxybutanoate. Pyruvate + 2-Oxobutanoate <=> (S)-2-Aceto-2-hydroxybutanoate + CO2 (R08648, EC 2.2.1.6). Catalysed by acetolactate synthase I/II/III large subunit: LOCK919_2018.
- (S)-3-Methyl-2-oxopentanoic acid <=> L-Isoleucine. L-Isoleucine + 2-Oxoglutarate <=> (S)-3-Methyl-2-oxopentanoic acid + L-Glutamate (R02199, EC 2.6.1.42). Catalysed by branched-chain amino acid aminotransferase: LOCK919_2205.
- N-Succinyl-LL-2,6-diaminoheptanedioate => LL-2,6-Diaminoheptanedioate. N-Succinyl-LL-2,6-diaminoheptanedioate + H2O <=> Succinate + LL-2,6-Diaminoheptanedioate (R02734, EC 3.5.1.18). Catalysed by succinyl-diaminopimelate desuccinylase: LOCK919_1355, LOCK919_1964.
- L-Threonine => 2-Oxobutanoate. L-Threonine <=> 2-Oxobutanoate + Ammonia (R00996, EC 4.3.1.19). Catalysed by threonine dehydratase: LOCK919_2354.
- Chorismate <=> Prephenate (R01715, EC 5.4.99.5). Catalysed by chorismate mutase: LOCK919_1202.
- Phenylpyruvate => L-Phenylalanine. L-Phenylalanine + 2-Oxoglutarate <=> Phenylpyruvate + L-Glutamate (R00694, EC 2.6.1.9). Catalysed by histidinol-phosphate aminotransferase: LOCK919_1601, LOCK919_1611.
- 3-(4-Hydroxyphenyl)pyruvate => L-Tyrosine. L-Tyrosine + 2-Oxoglutarate <=> 3-(4-Hydroxyphenyl)pyruvate + L-Glutamate (R00734, EC 2.6.1.9). Catalysed by histidinol-phosphate aminotransferase: LOCK919_1601, LOCK919_1611.
- D-Ribose 5-phosphate => 5-Phospho-alpha-D-ribose 1-diphosphate. ATP + D-Ribose 5-phosphate <=> AMP + 5-Phospho-alpha-D-ribose 1-diphosphate (R01049, EC 2.7.6.1). Catalysed by ribose-phosphate pyrophosphokinase: LOCK919_2804, LOCK919_3138.
- Pyruvate => Oxaloacetate. ATP + Pyruvate + HCO3- <=> ADP + Orthophosphate + Oxaloacetate (R00344, EC 6.4.1.1). Catalysed by pyruvate carboxylase: LOCK919_1498.
- L-Aspartate => L-Alanine. L-Aspartate <=> L-Alanine + CO2 (R00397, EC 4.1.1.12). Catalysed by aspartate 4-decarboxylase: LOCK919_3003.
- L-Aspartate => L-Asparagine. ATP + L-Aspartate + L-Glutamine + H2O <=> AMP + Diphosphate + L-Asparagine + L-Glutamate (R00578, EC 6.3.5.4). Catalysed by asparagine synthase (glutamine-hydrolysing): LOCK919_2341.
- L-Glutamate => L-Glutamine. ATP + L-Glutamate + Ammonia <=> ADP + Orthophosphate + L-Glutamine (R00253, EC 6.3.1.2). Catalysed by glutamine synthetase: LOCK919_0532, LOCK919_1823.
- L-Glutamine => L-Glutamate. 2 L-Glutamate + NADP+ <=> L-Glutamine + 2-Oxoglutarate + NADPH + H+ (R00114, EC 1.4.1.13). Catalysed by glutamate synthase (NADPH) large chain: LOCK919_2773; glutamate synthase (NADPH) small chain: LOCK919_2772.
- Glycine <=> L-Serine. 5,10-Methylenetetrahydrofolate + Glycine + H2O <=> Tetrahydrofolate + L-Serine (R00945, EC 2.1.2.1). Catalysed by glycine hydroxymethyltransferase: LOCK919_1337.
- L-Serine => Pyruvate. L-Serine <=> Pyruvate + Ammonia (R00220, EC 4.3.1.17, 4.3.1.19). Catalysed by L-serine dehydratase: LOCK919_1378, LOCK919_1379; threonine dehydratase: LOCK919_2354.
- (S)-1-Pyrroline-5-carboxylate => L-Proline. L-Proline + NAD+ <=> (S)-1-Pyrroline-5-carboxylate + NADH + H+ (R01248, EC 1.5.1.2). Catalysed by pyrroline-5-carboxylate reductase: LOCK919_1981.
- O-Phospho-L-serine => L-Cysteine. O-Phospho-L-serine + Hydrogen sulfide <=> L-Cysteine + Orthophosphate (R07274, EC 2.5.1.47). Catalysed by cysteine synthase: LOCK919_0570.
- L-Histidinol => L-Histidine. L-Histidinol + 2 NAD+ + H2O <=> L-Histidine + 2 NADH + 2 H+ (R01158, EC 1.1.1.23). Catalysed by histidinol dehydrogenase: LOCK919_1608.
- L-Leucine <=> 4-Methyl-2-oxopentanoate. L-Leucine + 2-Oxoglutarate <=> 4-Methyl-2-oxopentanoate + L-Glutamate (R01090, EC 2.6.1.42). Catalysed by branched-chain amino acid aminotransferase: LOCK919_2205.

Modules complete in this genome
- Cysteine biosynthesis, serine => cysteine (M00021)
- Histidine biosynthesis, PRPP => histidine (M00026)
- Formaldehyde assimilation, ribulose monophosphate pathway (M00345)
- Glycolysis, core module involving three-carbon compounds (M00002)
- PRPP biosynthesis, ribose-5P => PRPP (M00005)
- Lysine biosynthesis, acetyl-DAP pathway, aspartate => lysine (M00525)
- Proline biosynthesis, glutamate => proline (M00015)
- Threonine biosynthesis, aspartate => homoserine => threonine (M00018)
- Pentose phosphate pathway, archaea, fructose-6P => ribose-5P (M00580)
